Transport reactions in Homo sapiens (part 3 of 19)
Subsystem of blankName (kaist-sbml/BtaSBML2964), a genome-scale metabolic model of Homo sapiens. It holds 4054 reactions and 575 genes.

333. Taurocholic acid 3-sulfate transport via bicarbonate countertransport (MAR12285)
   HCO3- [cytosol] + Taurocholic acid 3-sulfate [extracellular] ⇌ HCO3- [extracellular] + Taurocholic acid 3-sulfate [cytosol]
   Genes: SLCO1B3
   Evidence: PMID 19131563

334. Taurochenodeoxycholic acid 3-sulfate transport via bicarbonate countertransport (MAR12288)
   HCO3- [cytosol] + Taurochenodeoxycholic acid 3-sulfate [extracellular] ⇌ HCO3- [extracellular] + Taurochenodeoxycholic acid 3-sulfate [cytosol]
   Genes: SLCO1B3
   Evidence: PMID 19131563

335. Taurodeoxycholic acid 3-sulfate transport via bicarbonate countertransport (MAR12292)
   HCO3- [cytosol] + Taurodeoxycholic acid 3-sulfate [extracellular] ⇌ HCO3- [extracellular] + Taurodeoxycholic acid 3-sulfate [cytosol]
   Genes: SLCO1B3
   Evidence: PMID 19131563

336. taurohyocholic acid transport via bicarbonate countertransport (MAR12295)
   HCO3- [cytosol] + Taurohyocholic acid; N-(3alpha,6alpha,7alpha-Trihydroxy-5beta-cholan-24-oyl)taurine [extracellular] ⇌ HCO3- [extracellular] + Taurohyocholic acid; N-(3alpha,6alpha,7alpha-Trihydroxy-5beta-cholan-24-oyl)taurine [cytosol]
   Genes: SLCO1B3 or SLC51A or SLC51B
   Evidence: PMID 25210150, 26579438

337. Tauroursodeoxycholic acid 3-sulfate transport via bicarbonate countertransport (MAR12298)
   HCO3- [cytosol] + Tauroursodeoxycholic acid 3-sulfate [extracellular] ⇌ HCO3- [extracellular] + Tauroursodeoxycholic acid 3-sulfate [cytosol]
   Genes: SLCO1B3
   Evidence: PMID 19131563

338. Ursocholic acid transport via bicarbonate countertransport (MAR12301)
   HCO3- [cytosol] + Ursocholic acid; 3alpha,7beta,12alpha-Trihydroxy-5beta-cholan-24-oic acid; 3alpha,7beta,12alpha-Trihydroxy-5beta-cholanic acid; 7beta-Hydroxyisocholic acid; 7-Epicholic acid [extracellular] ⇌ HCO3- [extracellular] + Ursocholic acid; 3alpha,7beta,12alpha-Trihydroxy-5beta-cholan-24-oic acid; 3alpha,7beta,12alpha-Trihydroxy-5beta-cholanic acid; 7beta-Hydroxyisocholic acid; 7-Epicholic acid [cytosol]
   Genes: SLCO1B3 or SLC51A or SLC51B
   Evidence: PMID 25210150, 26579438

339. Ursodeoxycholic acid 3-sulfate transport via bicarbonate countertransport (MAR12304)
   HCO3- [cytosol] + Ursodeoxycholic acid 3-sulfate [extracellular] ⇌ HCO3- [extracellular] + Ursodeoxycholic acid 3-sulfate [cytosol]
   Genes: SLCO1B3
   Evidence: PMID 19131563

340. Ursodeoxycholic acid transport via bicarbonate countertransport (MAR12306)
   HCO3- [cytosol] + ursodeoxycholate [extracellular] ⇌ HCO3- [extracellular] + ursodeoxycholate [cytosol]
   Genes: SLCO1B3 or SLC51A or SLC51B
   Evidence: PMID 25210150, 26579438

341. Transport of Bile Acid, Ursodeoxycholate, Active Transport (MAR10453)
   ATP [cytosol] + H2O [cytosol] + ursodeoxycholate [cytosol] → ADP [cytosol] + H+ [cytosol] + Pi [cytosol] + ursodeoxycholate [extracellular]
   Genes: ABCC2 or ABCB11 or ABCC3 or ABCC4 [LOC515333]
   Evidence: PMID 19498215

342. Ursodeoxycholic acid transport via sodium cotransport (MAR12307)
   2 Na+ [extracellular] + ursodeoxycholate [extracellular] → 2 Na+ [cytosol] + ursodeoxycholate [cytosol]
   Genes: SLC10A1 or SLC10A2
   Evidence: PMID 25210150, 26579438

343. Ursodeoxycholic acid 3-sulfate ABC bile acid transporter (MAR12303)
   ATP [cytosol] + H2O [cytosol] + Ursodeoxycholic acid 3-sulfate [cytosol] → ADP [cytosol] + H+ [cytosol] + Pi [cytosol] + Ursodeoxycholic acid 3-sulfate [extracellular]
   Genes: ABCC2 or ABCC3 or ABCG2 or ABCC4 [LOC515333]
   Evidence: PMID 19131563, 25210150

344. Ursocholic acid ABC bile acid transporter (MAR12300)
   ATP [cytosol] + H2O [cytosol] + Ursocholic acid; 3alpha,7beta,12alpha-Trihydroxy-5beta-cholan-24-oic acid; 3alpha,7beta,12alpha-Trihydroxy-5beta-cholanic acid; 7beta-Hydroxyisocholic acid; 7-Epicholic acid [cytosol] → ADP [cytosol] + H+ [cytosol] + Pi [cytosol] + Ursocholic acid; 3alpha,7beta,12alpha-Trihydroxy-5beta-cholan-24-oic acid; 3alpha,7beta,12alpha-Trihydroxy-5beta-cholanic acid; 7beta-Hydroxyisocholic acid; 7-Epicholic acid [extracellular]
   Genes: ABCC2 or ABCB11 or ABCC3 or ABCC4 [LOC515333]
   Evidence: PMID 25210150, 26579438, 23506869

345. Ursocholic acid transport via sodium cotransport (MAR12302)
   2 Na+ [extracellular] + Ursocholic acid; 3alpha,7beta,12alpha-Trihydroxy-5beta-cholan-24-oic acid; 3alpha,7beta,12alpha-Trihydroxy-5beta-cholanic acid; 7beta-Hydroxyisocholic acid; 7-Epicholic acid [extracellular] → 2 Na+ [cytosol] + Ursocholic acid; 3alpha,7beta,12alpha-Trihydroxy-5beta-cholan-24-oic acid; 3alpha,7beta,12alpha-Trihydroxy-5beta-cholanic acid; 7beta-Hydroxyisocholic acid; 7-Epicholic acid [cytosol]
   Genes: SLC10A1 or SLC10A2
   Evidence: PMID 25210150, 26579438

346. Tauroursodeoxycholic acid 3-sulfate ABC bile acid transporter (MAR12297)
   ATP [cytosol] + H2O [cytosol] + Tauroursodeoxycholic acid 3-sulfate [cytosol] → ADP [cytosol] + H+ [cytosol] + Pi [cytosol] + Tauroursodeoxycholic acid 3-sulfate [extracellular]
   Genes: ABCC2 or ABCC3 or ABCG2 or ABCC4 [LOC515333]
   Evidence: PMID 19131563, 25210150

347. taurohyocholic acid ABC bile acid transporter (MAR12294)
   ATP [cytosol] + H2O [cytosol] + Taurohyocholic acid; N-(3alpha,6alpha,7alpha-Trihydroxy-5beta-cholan-24-oyl)taurine [cytosol] → ADP [cytosol] + H+ [cytosol] + Pi [cytosol] + Taurohyocholic acid; N-(3alpha,6alpha,7alpha-Trihydroxy-5beta-cholan-24-oyl)taurine [extracellular]
   Genes: ABCC2 or ABCB11 or ABCC3
   Evidence: PMID 25210150, 26579438

348. taurohyocholic acid transport via sodium cotransport (MAR12296)
   2 Na+ [extracellular] + Taurohyocholic acid; N-(3alpha,6alpha,7alpha-Trihydroxy-5beta-cholan-24-oyl)taurine [extracellular] → 2 Na+ [cytosol] + Taurohyocholic acid; N-(3alpha,6alpha,7alpha-Trihydroxy-5beta-cholan-24-oyl)taurine [cytosol]
   Genes: SLC10A1 or SLC10A2
   Evidence: PMID 25210150, 26579438

349. Taurodeoxycholic acid 3-sulfate ABC bile acid transporter (MAR12291)
   ATP [cytosol] + H2O [cytosol] + Taurodeoxycholic acid 3-sulfate [cytosol] → ADP [cytosol] + H+ [cytosol] + Pi [cytosol] + Taurodeoxycholic acid 3-sulfate [extracellular]
   Genes: ABCC2 or ABCC3 or ABCG2 or ABCC4 [LOC515333]
   Evidence: PMID 19131563, 25210150

350. Taurochenodeoxycholic acid 3-sulfate ABC bile acid transporter (MAR12287)
   ATP [cytosol] + H2O [cytosol] + Taurochenodeoxycholic acid 3-sulfate [cytosol] → ADP [cytosol] + H+ [cytosol] + Pi [cytosol] + Taurochenodeoxycholic acid 3-sulfate [extracellular]
   Genes: ABCC2 or ABCC3 or ABCG2 or ABCC4 [LOC515333]
   Evidence: PMID 19131563, 25210150

351. Taurocholic acid 3-sulfate ABC bile acid transporter (MAR12284)
   ATP [cytosol] + H2O [cytosol] + Taurocholic acid 3-sulfate [cytosol] → ADP [cytosol] + H+ [cytosol] + Pi [cytosol] + Taurocholic acid 3-sulfate [extracellular]
   Genes: ABCC2 or ABCC3 or ABCG2 or ABCC4 [LOC515333]
   Evidence: PMID 19131563, 25210150

352. Lithocholic acid 3-sulfate ABC bile acid transporter (MAR12280)
   ATP [cytosol] + H2O [cytosol] + Lithocholic acid 3-sulfate [cytosol] → ADP [cytosol] + H+ [cytosol] + Pi [cytosol] + Lithocholic acid 3-sulfate [extracellular]
   Genes: ABCC2 or ABCC3 or ABCG2 or ABCC4 [LOC515333]
   Evidence: PMID 19131563, 25210150

353. Isocholic acid ABC bile acid transporter (MAR12269)
   ATP [cytosol] + H2O [cytosol] + Isochenodeoxycholic acid; 3beta,7alpha,12alpha-Trihydroxy-5beta-cholanic acid [cytosol] → ADP [cytosol] + H+ [cytosol] + Pi [cytosol] + Isochenodeoxycholic acid; 3beta,7alpha,12alpha-Trihydroxy-5beta-cholanic acid [extracellular]
   Genes: ABCC2 or ABCB11 or ABCC3 or ABCC4 [LOC515333]
   Evidence: PMID 25210150, 26579438, 23506869

354. Isocholic acid transport via sodium cotransport (MAR12271)
   2 Na+ [extracellular] + Isochenodeoxycholic acid; 3beta,7alpha,12alpha-Trihydroxy-5beta-cholanic acid [extracellular] → 2 Na+ [cytosol] + Isochenodeoxycholic acid; 3beta,7alpha,12alpha-Trihydroxy-5beta-cholanic acid [cytosol]
   Genes: SLC10A1 or SLC10A2
   Evidence: PMID 25210150, 26579438

355. Isochenodeoxycholic acid ABC bile acid transporter (MAR12266)
   ATP [cytosol] + H2O [cytosol] + Isochenodeoxycholic acid; 3beta,7alpha-Dihydroxy-5beta-cholanic acid [cytosol] → ADP [cytosol] + H+ [cytosol] + Pi [cytosol] + Isochenodeoxycholic acid; 3beta,7alpha-Dihydroxy-5beta-cholanic acid [extracellular]
   Genes: ABCC2 or ABCB11 or ABCC3 or ABCC4 [LOC515333]
   Evidence: PMID 25210150, 26579438, 23506869

356. Isochenodeoxycholic acid transport via sodium cotransport (MAR12268)
   2 Na+ [extracellular] + Isochenodeoxycholic acid; 3beta,7alpha-Dihydroxy-5beta-cholanic acid [extracellular] → 2 Na+ [cytosol] + Isochenodeoxycholic acid; 3beta,7alpha-Dihydroxy-5beta-cholanic acid [cytosol]
   Genes: SLC10A1 or SLC10A2
   Evidence: PMID 25210150, 26579438

357. hyocholic acid ABC bile acid transporter (MAR12262)
   ATP [cytosol] + H2O [cytosol] + Hyocholic acid; gamma-Muricholate [cytosol] → ADP [cytosol] + H+ [cytosol] + Pi [cytosol] + Hyocholic acid; gamma-Muricholate [extracellular]
   Genes: ABCC2 or ABCB11 or ABCC3
   Evidence: PMID 25210150, 26579438

358. hyocholic acid transport via sodium cotransport (MAR12264)
   2 Na+ [extracellular] + Hyocholic acid; gamma-Muricholate [extracellular] → 2 Na+ [cytosol] + Hyocholic acid; gamma-Muricholate [cytosol]
   Genes: SLC10A1 or SLC10A2
   Evidence: PMID 25210150, 26579438

359. Bile salt transport (hyocholic acid) (MAR12265)
   Hyocholic acid; gamma-Muricholate [cytosol] ⇌ Hyocholic acid; gamma-Muricholate [endoplasmic reticulum]
   Evidence: PMID 15975683

360. Glycoursodeoxycholic acid 3-sulfate ABC bile acid transporter (MAR12243)
   ATP [cytosol] + H2O [cytosol] + Glycoursodeoxycholic acid 3-sulfate [cytosol] → ADP [cytosol] + H+ [cytosol] + Pi [cytosol] + Glycoursodeoxycholic acid 3-sulfate [extracellular]
   Genes: ABCC2 or ABCC3 or ABCG2 or ABCC4 [LOC515333]
   Evidence: PMID 19131563, 25210150

361. Glycodeoxycholic acid 3-sulfate ABC bile acid transporter (MAR12240)
   ATP [cytosol] + H2O [cytosol] + Glycodeoxycholic acid 3-sulfate [cytosol] → ADP [cytosol] + H+ [cytosol] + Pi [cytosol] + Glycodeoxycholic acid 3-sulfate [extracellular]
   Genes: ABCC2 or ABCC3 or ABCG2 or ABCC4 [LOC515333]
   Evidence: PMID 19131563, 25210150

362. Glycochenodeoxycholic acid 3-sulfate ABC bile acid transporter (MAR12237)
   ATP [cytosol] + H2O [cytosol] + Glycochenodeoxycholic acid 3-sulfate [cytosol] → ADP [cytosol] + H+ [cytosol] + Pi [cytosol] + Glycochenodeoxycholic acid 3-sulfate [extracellular]
   Genes: ABCC2 or ABCC3 or ABCG2 or ABCC4 [LOC515333]
   Evidence: PMID 19131563, 25210150

363. Glycocholic acid 3-sulfate ABC bile acid transporter (MAR12234)
   ATP [cytosol] + H2O [cytosol] + Glycocholic acid 3-sulfate [cytosol] → ADP [cytosol] + H+ [cytosol] + Pi [cytosol] + Glycocholic acid 3-sulfate [extracellular]
   Genes: ABCC2 or ABCC3 or ABCG2 or ABCC4 [LOC515333]
   Evidence: PMID 19131563, 25210150

364. Deoxycholic acid 3-sulfate ABC bile acid transporter (MAR12195)
   ATP [cytosol] + H2O [cytosol] + Deoxycholic acid 3-sulfate [cytosol] → ADP [cytosol] + H+ [cytosol] + Pi [cytosol] + Deoxycholic acid 3-sulfate [extracellular]
   Genes: ABCC2 or ABCC3 or ABCG2 or ABCC4 [LOC515333]
   Evidence: PMID 19131563, 25210150

365. Coprostanol ABC bile acid transporter (MAR12184)
   ATP [cytosol] + H2O [cytosol] + Coprostanol [cytosol] → ADP [cytosol] + H+ [cytosol] + Pi [cytosol] + Coprostanol [extracellular]
   Genes: ABCC2 or ABCB11 or ABCC3 or ABCC4 [LOC515333]
   Evidence: PMID 25210150, 26579438, 23506869

366. Coprostanol transport via sodium cotransport (MAR12186)
   2 Na+ [extracellular] + Coprostanol [extracellular] → 2 Na+ [cytosol] + Coprostanol [cytosol]
   Genes: SLC10A1 or SLC10A2
   Evidence: PMID 25210150, 26579438

367. Transport of Bile Acid, Sulfochenodeoxycholate, Active Transport (MAR10454)
   ATP [cytosol] + H2O [cytosol] + sulfochenodeoxycholate [cytosol] → ADP [cytosol] + H+ [cytosol] + Pi [cytosol] + sulfochenodeoxycholate [extracellular]
   Genes: ABCC2 or ABCC3 or ABCG2 or ABCC4 [LOC515333]
   Evidence: PMID 19498215

368. MAR05439
   2 Na+ [extracellular] + sulfochenodeoxycholate [extracellular] → 2 Na+ [cytosol] + sulfochenodeoxycholate [cytosol]
   Genes: SLC10A1 or SLC10A2
   Evidence: PMID 11076396, 11819755, 17404808, 6384004

369. Cholic acid 3-sulfate ABC bile acid transporter (MAR12171)
   ATP [cytosol] + H2O [cytosol] + Cholic acid 3-sulfate [cytosol] → ADP [cytosol] + H+ [cytosol] + Pi [cytosol] + Cholic acid 3-sulfate [extracellular]
   Genes: ABCC2 or ABCC3 or ABCG2 or ABCC4 [LOC515333]
   Evidence: PMID 19131563, 25210150

370. 7-Dehydrocholic acid ABC bile acid transporter (MAR12164)
   ATP [cytosol] + H2O [cytosol] + 7-Dehydrocholic acid; 7-Oxodeoxycholic acid; 7oxo-3alpha,12alpha-Dihydroxy-5beta-cholan-24-oic acid [cytosol] → ADP [cytosol] + H+ [cytosol] + Pi [cytosol] + 7-Dehydrocholic acid; 7-Oxodeoxycholic acid; 7oxo-3alpha,12alpha-Dihydroxy-5beta-cholan-24-oic acid [extracellular]
   Genes: ABCC2 or ABCB11 or ABCC3 or ABCC4 [LOC515333]
   Evidence: PMID 25210150, 26579438, 23506869

371. 7-Dehydrocholic acid transport via sodium cotransport (MAR12166)
   2 Na+ [extracellular] + 7-Dehydrocholic acid; 7-Oxodeoxycholic acid; 7oxo-3alpha,12alpha-Dihydroxy-5beta-cholan-24-oic acid [extracellular] → 2 Na+ [cytosol] + 7-Dehydrocholic acid; 7-Oxodeoxycholic acid; 7oxo-3alpha,12alpha-Dihydroxy-5beta-cholan-24-oic acid [cytosol]
   Genes: SLC10A1 or SLC10A2
   Evidence: PMID 25210150, 26579438

372. 7-Dehydrochenodeoxycholic acid ABC bile acid transporter (MAR12161)
   ATP [cytosol] + H2O [cytosol] + 7-Dehydrochenodeoxycholic acid; 7oxo-3alpha-hydroxy-5beta-cholan-24-oic acid [cytosol] → ADP [cytosol] + H+ [cytosol] + Pi [cytosol] + 7-Dehydrochenodeoxycholic acid; 7oxo-3alpha-hydroxy-5beta-cholan-24-oic acid [extracellular]
   Genes: ABCC2 or ABCB11 or ABCC3 or ABCC4 [LOC515333]
   Evidence: PMID 25210150, 26579438, 23506869

373. 7-Dehydrochenodeoxycholic acid transport via sodium cotransport (MAR12163)
   2 Na+ [extracellular] + 7-Dehydrochenodeoxycholic acid; 7oxo-3alpha-hydroxy-5beta-cholan-24-oic acid [extracellular] → 2 Na+ [cytosol] + 7-Dehydrochenodeoxycholic acid; 7oxo-3alpha-hydroxy-5beta-cholan-24-oic acid [cytosol]
   Genes: SLC10A1 or SLC10A2
   Evidence: PMID 25210150, 26579438

374. 3-dehydro-lithocholic acid ABC bile acid transporter (MAR12157)
   ATP [cytosol] + H2O [cytosol] + 3-dehydro-Lithocholate [cytosol] → ADP [cytosol] + H+ [cytosol] + Pi [cytosol] + 3-dehydro-Lithocholate [extracellular]
   Genes: ABCC2 or ABCB11 or ABCC3
   Evidence: PMID 25210150, 26579438

375. 3-dehydro-lithocholic acid transport via sodium cotransport (MAR12160)
   2 Na+ [extracellular] + 3-dehydro-Lithocholate [extracellular] → 2 Na+ [cytosol] + 3-dehydro-Lithocholate [cytosol]
   Genes: SLC10A1 or SLC10A2
   Evidence: PMID 25210150, 26579438

376. 3-dehydro-deoxycholic acid ABC bile acid transporter (MAR12153)
   ATP [cytosol] + H2O [cytosol] + 3-dehydro-Deoxycholate [cytosol] → ADP [cytosol] + H+ [cytosol] + Pi [cytosol] + 3-dehydro-Deoxycholate [extracellular]
   Genes: ABCC2 or ABCB11 or ABCC3
   Evidence: PMID 25210150, 26579438

377. 3-dehydro-deoxycholic acid transport via sodium cotransport (MAR12156)
   2 Na+ [extracellular] + 3-dehydro-Deoxycholate [extracellular] → 2 Na+ [cytosol] + 3-dehydro-Deoxycholate [cytosol]
   Genes: SLC10A1 or SLC10A2
   Evidence: PMID 25210150, 26579438

378. 3-Dehydrocholic acid  ABC bile acid transporter (MAR12150)
   ATP [cytosol] + H2O [cytosol] + 3-Dehydrocholic acid; 3oxo-7alpha,12alpha-Dihydroxy-5beta-cholan-24-oic acid [cytosol] → ADP [cytosol] + H+ [cytosol] + Pi [cytosol] + 3-Dehydrocholic acid; 3oxo-7alpha,12alpha-Dihydroxy-5beta-cholan-24-oic acid [extracellular]
   Genes: ABCC2 or ABCB11 or ABCC3 or ABCC4 [LOC515333]
   Evidence: PMID 25210150, 26579438, 23506869

379. 3-Dehydrocholic acid  transport via sodium cotransport (MAR12152)
   2 Na+ [extracellular] + 3-Dehydrocholic acid; 3oxo-7alpha,12alpha-Dihydroxy-5beta-cholan-24-oic acid [extracellular] → 2 Na+ [cytosol] + 3-Dehydrocholic acid; 3oxo-7alpha,12alpha-Dihydroxy-5beta-cholan-24-oic acid [cytosol]
   Genes: SLC10A1 or SLC10A2
   Evidence: PMID 25210150, 26579438

380. 3-Dehydrochenodeoxycholic acid ABC bile acid transporter (MAR12147)
   ATP [cytosol] + H2O [cytosol] + 3-Dehydrochenodeoxychollyc acid; 7oxo-3alpha-hydroxy-5beta-cholan-24-oic acid [cytosol] → ADP [cytosol] + H+ [cytosol] + Pi [cytosol] + 3-Dehydrochenodeoxychollyc acid; 7oxo-3alpha-hydroxy-5beta-cholan-24-oic acid [extracellular]
   Genes: ABCC2 or ABCB11 or ABCC3 or ABCC4 [LOC515333]
   Evidence: PMID 25210150, 26579438, 23506869

381. 3-Dehydrochenodeoxycholic acid transport via sodium cotransport (MAR12149)
   2 Na+ [extracellular] + 3-Dehydrochenodeoxychollyc acid; 7oxo-3alpha-hydroxy-5beta-cholan-24-oic acid [extracellular] → 2 Na+ [cytosol] + 3-Dehydrochenodeoxychollyc acid; 7oxo-3alpha-hydroxy-5beta-cholan-24-oic acid [cytosol]
   Genes: SLC10A1 or SLC10A2
   Evidence: PMID 25210150, 26579438

382. MAR06056
   triiodothyronine [cytosol] ⇌ triiodothyronine [extracellular]
   Genes: SLC16A2
   Evidence: PMID 12883891, 12856180, 11023036, 1554704, 18021224, 4553030, 793184, 8725559, 8781017, 12739169

383. MAR06797
   triiodothyronine [cytosol] ⇌ triiodothyronine [endoplasmic reticulum]

384. MAR06101
   HCO3- [cytosol] + prostaglandin E2 [extracellular] → HCO3- [extracellular] + prostaglandin E2 [cytosol]
   Genes: SLCO1A2 or SLCO4A1 or SLCO2A1 or SLCO3A1

385. MAR08935
   ATP [cytosol] + H2O [cytosol] + prostaglandin E2 [cytosol] → ADP [cytosol] + H+ [cytosol] + Pi [cytosol] + prostaglandin E2 [extracellular]
   Genes: ABCC4 [LOC515333]

386. MAR06246
   prostaglandin E2 [extracellular] → prostaglandin E2 [cytosol]
   Genes: SLC22A2 or SLC22A3 or SLCO2A1 or SLC22A1 or SLCO3A1
   Evidence: PMID 12883891, 12856180, 11023036, 1554704, 18021224, 4553030, 793184, 8725559, 8781017, 12739169

387. Transport of Prostaglandin E2, Endoplasmatic Reticulum (MAR11366), EC 6.2.1.2
   prostaglandin E2 [endoplasmic reticulum] ⇌ prostaglandin E2 [cytosol]

388. Transport of Prostaglandin E2, Mitochondrial (MAR11367)
   prostaglandin E2 [mitochondria] ⇌ prostaglandin E2 [cytosol]

389. MAR06129
   estrone 3-sulfate [extracellular] + HCO3- [cytosol] → estrone 3-sulfate [cytosol] + HCO3- [extracellular]
   Genes: SLCO1A2 or SLCO4A1 or SLCO1B3 or SLCO2B1 or SLCO1C1 or SLCO3A1

390. MAR07944
   estrone 3-sulfate [cytosol] ⇌ estrone 3-sulfate [endoplasmic reticulum]

391. Estrone-Sulphate Transport by ABCa11 (MAR09880)
   ATP [cytosol] + estrone 3-sulfate [cytosol] + H2O [cytosol] → ADP [cytosol] + estrone 3-sulfate [extracellular] + H+ [cytosol] + Pi [cytosol]
   Genes: ABCC11

392. MAR06248
   estrone 3-sulfate [extracellular] → estrone 3-sulfate [cytosol]
   Genes: SLCO2B1
   Evidence: PMID 12883891, 12856180, 11023036, 1554704, 18021224, 4553030, 793184, 8725559, 8781017, 12739169

393. MAR07946
   estrone 3-sulfate [extracellular] + 2 Na+ [extracellular] → estrone 3-sulfate [cytosol] + 2 Na+ [cytosol]
   Genes: SLC10A1 or SLC10A2

394. Estrone-Sulphate Transport by ABCa8 (MAR09881)
   ATP [cytosol] + estrone 3-sulfate [extracellular] + H2O [cytosol] → ADP [cytosol] + estrone 3-sulfate [cytosol] + H+ [cytosol] + Pi [cytosol]
   Genes: ABCA10

395. MAR06525
   chloride [extracellular] + HCO3- [cytosol] → chloride [cytosol] + HCO3- [extracellular]
   Genes: SLC4A1 or CELSR3 or SLC26A4 or SLC26A3 or SLC4A9 or SLC4A3 or SLC4A2

396. MAR06532
   2 chloride [extracellular] + HCO3- [cytosol] → 2 chloride [cytosol] + HCO3- [extracellular]
   Genes: SLC4A10 or SLC26A6

397. MAR06534
   chloride [extracellular] + 2 HCO3- [cytosol] → chloride [cytosol] + 2 HCO3- [extracellular]
   Genes: SLC26A8 or SLC26A7 or SLC26A2 or SLC26A9

398. MAR07651
   estradiol-17beta 3-glucuronide [extracellular] + HCO3- [cytosol] → estradiol-17beta 3-glucuronide [cytosol] + HCO3- [extracellular]
   Genes: SLCO1A2 or SLCO4A1 or SLCO1B3 or SLCO1C1

399. MAR07650
   ATP [cytosol] + estradiol-17beta 3-glucuronide [cytosol] + H2O [cytosol] → ADP [cytosol] + estradiol-17beta 3-glucuronide [extracellular] + H+ [cytosol] + Pi [cytosol]
   Genes: ABCC4 [LOC515333]

400. 17Beta-Estradiol 3-Glucosiduronic Acid Transport by ABCa8 (MAR09879)
   ATP [cytosol] + estradiol-17beta 3-glucuronide [extracellular] + H2O [cytosol] → ADP [cytosol] + estradiol-17beta 3-glucuronide [cytosol] + H+ [cytosol] + Pi [cytosol]
   Genes: ABCA10

401. MAR07649
   estradiol-17beta 3-glucuronide [cytosol] ⇌ estradiol-17beta 3-glucuronide [endoplasmic reticulum]
   Genes: SLCO1A2 or SLCO4A1 or SLCO1B3 or SLCO1C1

402. MAR07902
   2 HCO3- [cytosol] + oxalate [extracellular] → 2 HCO3- [extracellular] + oxalate [cytosol]
   Genes: SLC26A3 or SLC26A1 or SLC26A2

403. MAR06531
   2 chloride [extracellular] + oxalate [cytosol] → 2 chloride [cytosol] + oxalate [extracellular]
   Genes: SLC26A6

404. MAR08736
   oxalate [cytosol] + 2 sulfate [extracellular] → oxalate [extracellular] + 2 sulfate [cytosol]
   Genes: SLC26A6

405. MAR06530
   chloride [extracellular] + 2 sulfate [cytosol] → chloride [cytosol] + 2 sulfate [extracellular]
   Genes: SLC26A6

406. MAR07699
   2 Na+ [extracellular] + sulfate [extracellular] → 2 Na+ [cytosol] + sulfate [cytosol]
   Genes: SLC13A1 or SLC13A4

407. MAR04863
   succinate [cytosol] + sulfate [mitochondria] ⇌ succinate [mitochondria] + sulfate [cytosol]
   Genes: SLC25A10
   Evidence: PMID 14598172, 10585886, 4424886, 4441366, 5099217, 8329439

408. MAR04864
   succinate [cytosol] + sulfite [mitochondria] ⇌ succinate [mitochondria] + sulfite [cytosol]
   Genes: SLC25A10
   Evidence: PMID 14598172, 10585886, 4424886, 4441366, 5099217, 8329439

409. MAR03951
   Na+ [cytosol] + sulfite [cytosol] ⇌ Na+ [extracellular] + sulfite [extracellular]

410. Transport of Methylmalonate, Antiport with Sulphite (MAR10363)
   methylmalonate [cytosol] + sulfite [extracellular] ⇌ sulfite [cytosol] + methylmalonate [extracellular]
   Evidence: PMID 18213522

411. Transport of Methylmalonate, Antiport with Sulphate (MAR10364)
   methylmalonate [cytosol] + sulfate [extracellular] ⇌ sulfate [cytosol] + methylmalonate [extracellular]
   Evidence: PMID 18213522

412. Transport of Methylmalonate, Antiport with Thio-Sulphate (MAR10365)
   methylmalonate [cytosol] + thiosulfate [extracellular] ⇌ thiosulfate [cytosol] + methylmalonate [extracellular]
   Evidence: PMID 18213522

413. Transport of Methylmalonate, Antiport with Phsophate (MAR10366)
   methylmalonate [cytosol] + Pi [extracellular] ⇌ Pi [cytosol] + methylmalonate [extracellular]
   Evidence: PMID 18213522

414. MAR06522
   malate [cytosol] + thiosulfate [mitochondria] ⇌ malate [mitochondria] + thiosulfate [cytosol]
   Genes: SLC25A10

415. MAR04867
   malate [cytosol] + sulfate [mitochondria] ⇌ malate [mitochondria] + sulfate [cytosol]
   Genes: SLC25A10
   Evidence: PMID 14598172, 10585886, 4424886, 4441366, 5099217, 8329439

416. MAR04868
   malate [cytosol] + sulfite [mitochondria] ⇌ malate [mitochondria] + sulfite [cytosol]
   Genes: SLC25A10
   Evidence: PMID 14598172, 10585886, 4424886, 4441366, 5099217, 8329439

417. sulfite:ferricytochrome-c oxidoreductase (MAR04184), EC 1.8.2.1
   2 ferricytochrome C [mitochondria] + H2O [cytosol] + sulfite [cytosol] → 2 ferrocytochrome C [mitochondria] + 2 H+ [cytosol] + sulfate [cytosol]
   Genes: SUOX
   Evidence: PMID 17459792

418. MAR04871
   malonate [cytosol] + sulfate [mitochondria] ⇌ malonate [mitochondria] + sulfate [cytosol]
   Genes: SLC25A10
   Evidence: PMID 14598172, 10585886, 4424886, 4441366, 5099217, 8329439

419. MAR04872
   malonate [cytosol] + sulfite [mitochondria] ⇌ malonate [mitochondria] + sulfite [cytosol]
   Genes: SLC25A10
   Evidence: PMID 14598172, 10585886, 4424886, 4441366, 5099217, 8329439

420. MAR07770
   sulfate [cytosol] ⇌ sulfate [lysosome]

421. MAR09626
   sulfate [endoplasmic reticulum] ⇌ sulfate [cytosol]

422. Active Transport (MAR02304), EC 4.1.3.6
   ATP [cytosol] + H2O [cytosol] + sulfate [cytosol] → ADP [cytosol] + H+ [cytosol] + Pi [cytosol] + sulfate [extracellular]
   Evidence: PMID 15297262

423. MAR07700
   3 Na+ [extracellular] + sulfate [extracellular] → 3 Na+ [cytosol] + sulfate [cytosol]
   Genes: SLC13A1

424. Transport of 5-Hydroxyindoleacetate (MAR09059)
   sulfate [cytosol] + 5-hydroxyindoleacetate [extracellular] ⇌ 5-hydroxyindoleacetate [cytosol] + sulfate [extracellular]
   Genes: SLC4A1

425. MAR09590
   2 H+ [extracellular] + sulfate [extracellular] → 2 H+ [cytosol] + sulfate [cytosol]
   Genes: SLC26A1 or SLC26A2

426. Transport of Quinolinic Acid (MAR09819)
   sulfate [cytosol] + quinolinate [extracellular] ⇌ quinolinate [cytosol] + sulfate [extracellular]
   Genes: SLC22A6

427. MAR06331
   oxalate [cytosol] + Pi [mitochondria] → oxalate [mitochondria] + Pi [cytosol]
   Genes: SLC25A10
   Evidence: PMID 14598172, 10585886, 4424886, 4441366, 5099217, 8329439

428. MAR08076
   2 HCO3- [cytosol] + Na+ [cytosol] → 2 HCO3- [extracellular] + Na+ [extracellular]
   Genes: SLC4A7 or SLC4A4 or SLC4A9 or SLC4A5

429. MAR08077
   3 HCO3- [cytosol] + Na+ [cytosol] → 3 HCO3- [extracellular] + Na+ [extracellular]
   Genes: SLC4A7 or SLC4A4 or SLC4A9 or SLC4A5

430. MAR08551
   HCO3- [cytosol] + leukotriene C4 [extracellular] → HCO3- [extracellular] + leukotriene C4 [cytosol]
   Genes: SLCO1B3

431. MAR01082
   leukotriene C4 [cytosol] → leukotriene C4 [extracellular]
   Genes: ABCC1
   Evidence: PMID 2753893, 10064732

432. Leukotriene Transport by ABCa8 (MAR09893)
   ATP [cytosol] + H2O [cytosol] + leukotriene C4 [extracellular] → ADP [cytosol] + H+ [cytosol] + leukotriene C4 [cytosol] + Pi [cytosol]
   Genes: ABCA10

433. MAR08632
   bilirubin-monoglucuronoside [extracellular] + HCO3- [cytosol] → bilirubin-monoglucuronoside [cytosol] + HCO3- [extracellular]
   Genes: SLCO1B3

434. MAR06258
   bilirubin-monoglucuronoside [cytosol] ⇌ bilirubin-monoglucuronoside [extracellular]
   Genes: SLC22A10 [LOC522784]
   Evidence: PMID 12883891, 12856180, 11023036, 1554704, 18021224, 4553030, 793184, 8725559, 8781017, 12739169

435. MAR08633
   ATP [cytosol] + bilirubin-monoglucuronoside [cytosol] + H2O [cytosol] → ADP [cytosol] + bilirubin-monoglucuronoside [extracellular] + H+ [cytosol] + Pi [cytosol]
   Genes: ABCC1

436. Glucuronidated Compound Transport (MAR00090)
   bilirubin-monoglucuronoside [cytosol] ⇌ bilirubin-monoglucuronoside [endoplasmic reticulum]

437. MAR01897
   ATP [endoplasmic reticulum] + bilirubin-monoglucuronoside [endoplasmic reticulum] + H2O [endoplasmic reticulum] → ADP [endoplasmic reticulum] + bilirubin-monoglucuronoside [extracellular] + H+ [endoplasmic reticulum] + Pi [endoplasmic reticulum]
   Genes: ABCC2 or ABCC1
   Evidence: PMID 16983557, 16847695

438. MAR08847
   dehydroepiandrosterone sulfate [extracellular] + HCO3- [cytosol] → dehydroepiandrosterone sulfate [cytosol] + HCO3- [extracellular]
   Genes: SLCO1A2 or SLCO1B3 or SLCO2B1

439. MAR07951
   dehydroepiandrosterone sulfate [cytosol] ⇌ dehydroepiandrosterone sulfate [endoplasmic reticulum]

440. Dhea Transport by ABCa11 (MAR09877)
   ATP [cytosol] + dehydroepiandrosterone sulfate [cytosol] + H2O [cytosol] → ADP [cytosol] + dehydroepiandrosterone sulfate [extracellular] + H+ [cytosol] + Pi [cytosol]
   Genes: ABCC11

441. MAR06249
   dehydroepiandrosterone sulfate [extracellular] → dehydroepiandrosterone sulfate [cytosol]
   Genes: ABCC11 or SLCO2B1
   Evidence: PMID 12883891, 12856180, 11023036, 1554704, 18021224, 4553030, 793184, 8725559, 8781017, 12739169

442. MAR08879
   glycocholate [extracellular] + HCO3- [cytosol] → glycocholate [cytosol] + HCO3- [extracellular]
   Genes: SLCO1A2 or SLCO1B3

443. MAR01852
   glycocholate [cytosol] + lepidimoide [cytosol] ⇌ glycocholate [extracellular] + lepidimoide [extracellular]
   Genes: SLC10A1
   Evidence: PMID 15975683

444. Bile Acid Intracellular Transport (MAR01354), EC 2.4.1.88
   glycocholate [extracellular] ⇌ glycocholate [cytosol]

445. Bile Acid Intracellular Transport (MAR01368)
   glycocholate [peroxisome] ⇌ glycocholate [cytosol]

446. MAR01859
   glycochenodeoxycholate [cytosol] + lepidimoide [cytosol] ⇌ glycochenodeoxycholate [extracellular] + lepidimoide [extracellular]

447. Bile Acid Intracellular Transport (MAR00219), EC 1.14.19.1
   glycochenodeoxycholate [extracellular] ⇌ glycochenodeoxycholate [cytosol]

448. Bile Acid Intracellular Transport (MAR00220), EC 1.14.19.1
   glycochenodeoxycholate [peroxisome] ⇌ glycochenodeoxycholate [cytosol]

449. MAR08932
   HCO3- [cytosol] + prostaglandin D2 [extracellular] → HCO3- [extracellular] + prostaglandin D2 [cytosol]
   Genes: SLCO2A1

450. MAR01331
   prostaglandin D2 [cytosol] ⇌ prostaglandin D2 [endoplasmic reticulum]

451. MAR08933
   HCO3- [cytosol] + prostaglandin E1 [extracellular] → HCO3- [extracellular] + prostaglandin E1 [cytosol]
   Genes: SLCO2A1

452. MAR08934
   ATP [cytosol] + H2O [cytosol] + prostaglandin E1 [cytosol] → ADP [cytosol] + H+ [cytosol] + Pi [cytosol] + prostaglandin E1 [extracellular]
   Genes: ABCC4 [LOC515333]

453. MAR06268
   prostaglandin E1 [extracellular] → prostaglandin E1 [cytosol]
   Genes: SLCO2A1 or SLCO3A1
   Evidence: PMID 12883891, 12856180, 11023036, 1554704, 18021224, 4553030, 793184, 8725559, 8781017, 12739169

454. MAR08936
   HCO3- [cytosol] + prostaglandin H2 [extracellular] → HCO3- [extracellular] + prostaglandin H2 [cytosol]
   Genes: SLCO2A1

455. MAR06273
   prostaglandin H2 [cytosol] ⇌ prostaglandin H2 [extracellular]
   Genes: SLC22A10 [LOC522784]
   Evidence: PMID 12883891, 12856180, 11023036, 1554704, 18021224, 4553030, 793184, 8725559, 8781017, 12739169

456. MAR01311
   prostaglandin H2 [cytosol] ⇌ prostaglandin H2 [endoplasmic reticulum]

457. MAR08937
   HCO3- [cytosol] + prostaglandin I2 [extracellular] → HCO3- [extracellular] + prostaglandin I2 [cytosol]

458. MAR06274
   prostaglandin I2 [cytosol] ⇌ prostaglandin I2 [extracellular]
   Genes: SLC22A10 [LOC522784]
   Evidence: PMID 12883891, 12856180, 11023036, 1554704, 18021224, 4553030, 793184, 8725559, 8781017, 12739169

459. MAR01309
   prostaglandin I2 [cytosol] ⇌ prostaglandin I2 [endoplasmic reticulum]

460. Formation of Prostaglandin I2 (MAR10395)
   prostaglandin I2 ⇌ 15-Keto-Prostaglandin F2A  (cytosol)
   Evidence: PMID 21962087

461. Transport of 15-Keto-Prostaglandin F2A, Lactate Antiport (MAR09964), EC 3.1.1.4
   L-lactate [extracellular] + 15-Keto-Prostaglandin F2A [cytosol] ⇌ L-lactate [cytosol] + 15-Keto-Prostaglandin F2A [extracellular]
   Evidence: PMID 11997326

462. MAR06018
   L-lactate [cytosol] + pyruvate [extracellular] ⇌ L-lactate [extracellular] + pyruvate [cytosol]
   Genes: SLC16A8 or SLC16A6 or SLC16A7 or SLC16A3 or SLC16A1 or SLC16A4 or SLC16A5
   Evidence: PMID 12739169

463. MAR05998
   H+ [extracellular] + L-lactate [extracellular] → H+ [cytosol] + L-lactate [cytosol]
   Genes: SLC16A8 or SLC16A6 or SLC16A7 or SLC16A3 or SLC16A1 or SLC16A4 or SLC16A5
   Evidence: PMID 12739169, 18305372

464. MAR06033
   acetate [extracellular] + L-lactate [cytosol] ⇌ acetate [cytosol] + L-lactate [extracellular]
   Genes: SLC16A8 or SLC16A6 or SLC16A7 or SLC16A3 or SLC16A1 or SLC16A4 or SLC16A5
   Evidence: PMID 12739169

465. MAR06015
   acetate [cytosol] + pyruvate [extracellular] ⇌ acetate [extracellular] + pyruvate [cytosol]
   Genes: SLC16A8 or SLC16A6 or SLC16A7 or SLC16A3 or SLC16A1 or SLC16A4 or SLC16A5
   Evidence: PMID 12739169

466. MAR04935
   acetate [extracellular] + H+ [extracellular] → acetate [cytosol] + H+ [cytosol]
   Genes: SLC16A8 or SLC16A6 or SLC16A7 or SLC16A3 or SLC16A1 or SLC16A4 or SLC16A5
   Evidence: PMID 12107270, 12739169, 12829793, 17173541, 17245649, 18305372, 18375207, 8476015, 8557697, 9651205, 9786900

467. MAR06031
   acetate [cytosol] + formate [extracellular] ⇌ acetate [extracellular] + formate [cytosol]
   Genes: SLC16A8 or SLC16A6 or SLC16A7 or SLC16A3 or SLC16A1 or SLC16A4 or SLC16A5
   Evidence: PMID 12739169

468. MAR06032
   acetate [cytosol] + propanoate [extracellular] ⇌ acetate [extracellular] + propanoate [cytosol]
   Genes: SLC16A8 or SLC16A6 or SLC16A7 or SLC16A3 or SLC16A1 or SLC16A4 or SLC16A5
   Evidence: PMID 12739169

469. MAR06034
   acetate [cytosol] + butyrate [extracellular] ⇌ acetate [extracellular] + butyrate [cytosol]
   Genes: SLC16A8 or SLC16A6 or SLC16A7 or SLC16A3 or SLC16A1 or SLC16A4 or SLC16A5
   Evidence: PMID 12739169

470. MAR06035
   acetate [cytosol] + retinoate [extracellular] ⇌ acetate [extracellular] + retinoate [cytosol]
   Genes: SLC16A8 or SLC16A6 or SLC16A7 or SLC16A3 or SLC16A1 or SLC16A4 or SLC16A5
   Evidence: PMID 12739169

471. MAR06020
   pyruvate [cytosol] + retinoate [extracellular] ⇌ pyruvate [extracellular] + retinoate [cytosol]
   Genes: SLC16A8 or SLC16A6 or SLC16A7 or SLC16A3 or SLC16A1 or SLC16A4 or SLC16A5
   Evidence: PMID 12739169

472. MAR04928
   H+ [extracellular] + pyruvate [extracellular] → H+ [cytosol] + pyruvate [cytosol]
   Genes: SLC16A8 or SLC16A6 or SLC16A7 or SLC16A3 or SLC16A1 or SLC16A4 or SLC16A5
   Evidence: PMID 12739169, 18305372

473. MAR06016
   formate [cytosol] + pyruvate [extracellular] ⇌ formate [extracellular] + pyruvate [cytosol]
   Genes: SLC16A8 or SLC16A6 or SLC16A7 or SLC16A3 or SLC16A1 or SLC16A4 or SLC16A5
   Evidence: PMID 12739169

474. MAR06037
   formate [cytosol] + propanoate [extracellular] ⇌ formate [extracellular] + propanoate [cytosol]
   Genes: SLC16A8 or SLC16A6 or SLC16A7 or SLC16A3 or SLC16A1 or SLC16A4 or SLC16A5
   Evidence: PMID 12739169

475. MAR06038
   formate [extracellular] + L-lactate [cytosol] ⇌ formate [cytosol] + L-lactate [extracellular]
   Genes: SLC16A8 or SLC16A6 or SLC16A7 or SLC16A3 or SLC16A1 or SLC16A4 or SLC16A5
   Evidence: PMID 12739169

476. MAR06039
   butyrate [cytosol] + formate [extracellular] ⇌ butyrate [extracellular] + formate [cytosol]
   Genes: SLC16A8 or SLC16A6 or SLC16A7 or SLC16A3 or SLC16A1 or SLC16A4 or SLC16A5
   Evidence: PMID 12739169

477. MAR06043
   butyrate [cytosol] + propanoate [extracellular] ⇌ butyrate [extracellular] + propanoate [cytosol]
   Genes: SLC16A8 or SLC16A6 or SLC16A7 or SLC16A3 or SLC16A1 or SLC16A4 or SLC16A5
   Evidence: PMID 12739169

478. MAR06048
   butyrate [extracellular] + L-lactate [cytosol] ⇌ butyrate [cytosol] + L-lactate [extracellular]
   Genes: SLC16A8 or SLC16A6 or SLC16A7 or SLC16A3 or SLC16A1 or SLC16A4 or SLC16A5
   Evidence: PMID 12739169

479. MAR06051
   butyrate [cytosol] + retinoate [extracellular] ⇌ butyrate [extracellular] + retinoate [cytosol]
   Genes: SLC16A8 or SLC16A6 or SLC16A7 or SLC16A3 or SLC16A1 or SLC16A4 or SLC16A5
   Evidence: PMID 12739169

480. Butyrate Transport by Smct1 (MAR09874)
   butyrate [extracellular] + Na+ [extracellular] ⇌ butyrate [cytosol] + Na+ [cytosol]
   Genes: SLC5A8

481. Butyrate Mitochondrial Transport via Proton Symport, Reversible (MAR00097)
   butyrate [cytosol] + H+ [cytosol] ⇌ H+ [mitochondria] + butyrate [mitochondria]
   Genes: SLC16A1

482. Butyrate Transport via Proton Symport, Reversible (MAR11396)
   butyrate [extracellular] + H+ [extracellular] ⇌ butyrate [cytosol] + H+ [cytosol]
   Genes: SLC16A1
   Evidence: PMID 10510291, 11827462, 12739169, 7835905, 8476015, 9508842, 9649795, 9824713

483. MAR06040
   formate [cytosol] + retinoate [extracellular] ⇌ formate [extracellular] + retinoate [cytosol]
   Genes: SLC16A8 or SLC16A6 or SLC16A7 or SLC16A3 or SLC16A1 or SLC16A4 or SLC16A5
   Evidence: PMID 12739169

484. MAR06044
   propanoate [cytosol] + retinoate [extracellular] ⇌ propanoate [extracellular] + retinoate [cytosol]
   Genes: SLC16A8 or SLC16A6 or SLC16A7 or SLC16A3 or SLC16A1 or SLC16A4 or SLC16A5
   Evidence: PMID 12739169

485. MAR06017
   propanoate [cytosol] + pyruvate [extracellular] ⇌ propanoate [extracellular] + pyruvate [cytosol]
   Genes: SLC16A8 or SLC16A6 or SLC16A7 or SLC16A3 or SLC16A1 or SLC16A4 or SLC16A5
   Evidence: PMID 12739169

486. MAR06042
   L-lactate [cytosol] + propanoate [extracellular] ⇌ L-lactate [extracellular] + propanoate [cytosol]
   Genes: SLC16A8 or SLC16A6 or SLC16A7 or SLC16A3 or SLC16A1 or SLC16A4 or SLC16A5
   Evidence: PMID 12739169

487. MAR06049
   L-lactate [cytosol] + retinoate [extracellular] ⇌ L-lactate [extracellular] + retinoate [cytosol]
   Genes: SLC16A8 or SLC16A6 or SLC16A7 or SLC16A3 or SLC16A1 or SLC16A4 or SLC16A5
   Evidence: PMID 12739169

488. MAR08515
   L-lactate [extracellular] + Na+ [extracellular] → L-lactate [cytosol] + Na+ [cytosol]
   Genes: SLC5A8

489. MAR09622
   L-lactate [cytosol] + urate [extracellular] → L-lactate [extracellular] + urate [cytosol]
   Genes: SLC22A12

490. Transport of Prostaglandin A2, Lactate Antiport (MAR10022)
   L-lactate [extracellular] + prostaglandin A2 [cytosol] ⇌ L-lactate [cytosol] + prostaglandin A2 [extracellular]
   Evidence: PMID 11997326

491. MAR05411
   H+ [cytosol] + L-lactate [cytosol] ⇌ H+ [mitochondria] + L-lactate [mitochondria]
   Genes: SLC16A1
   Evidence: PMID 12811560, 18305372

492. MAR03007
   H+ [cytosol] + L-lactate [cytosol] ⇌ H+ [peroxisome] + L-lactate [peroxisome]
   Genes: SLC16A1
   Evidence: PMID 12739169, 18305372

493. Lactate Transport (MAR08977)
   L-lactate [peroxisome] → L-lactate [cytosol]
   Evidence: PMID 17173541